AGORA 1.03 Roseomonas mucosa ATCC BAA-692: Histidine metabolism
Organism: Roseomonas mucosa ATCC BAA-692
20 reactions and 27 genes.

1. ATP phosphoribosyltransferase, EC 2.4.2.17
   ATP + 5-Phospho-alpha-D-ribose 1-diphosphate → Diphosphate + 1-(5-Phosphoribosyl)-ATP  (cytosol)
   Genes: g.242544.CDS.3262 or (unknown gene and g.242544.CDS.485)

2. phosphoribosyl-ATP pyrophosphatase, EC 3.6.1.31
   H2O + 1-(5-Phosphoribosyl)-ATP → H+ + Diphosphate + 1-(5-Phosphoribosyl)-AMP  (cytosol)
   Genes: g.242544.CDS.595 and g.242544.CDS.280

3. phosphoribosyl-AMP cyclohydrolase, EC 3.5.4.19
   H2O + 1-(5-Phosphoribosyl)-AMP → 1-(5-Phosphoribosyl)-5-[(5-phosphoribosylamino)methylideneamino]imidazole-4-carboxamide  (cytosol)
   Genes: (g.242544.CDS.595 and g.242544.CDS.280) or g.242544.CDS.1009

4. 1-(5-phosphoribosyl)-5-[(5-phosphoribosylamino)methylideneamino)imidazole-4-carboxamide isomerase, EC 5.3.1.16
   1-(5-Phosphoribosyl)-5-[(5-phosphoribosylamino)methylideneamino]imidazole-4-carboxamide ⇌ 5-[(5-phospho-1-deoxyribulos-1-ylamino)methylideneamino]-1-(5-phosphoribosyl)imidazole-4-carboxamide  (cytosol)
   Genes: g.242544.CDS.374 or g.242544.CDS.345

5. Imidazole-glycerol-3-phosphate synthase, EC 2.4.2.-, 4.1.3.-, 4.3.2.
   L-glutamine + 5-[(5-phospho-1-deoxyribulos-1-ylamino)methylideneamino]-1-(5-phosphoribosyl)imidazole-4-carboxamide → 5-Amino-1-(5-Phospho-D-ribosyl)imidazole-4-carboxamide + D-erythro-1-(Imidazol-4-yl)glycerol 3-phosphate + L-glutamate(1-) + H+  (cytosol)
   Genes: g.242544.CDS.187 and g.242544.CDS.160

6. imidazoleglycerol-phosphate dehydratase, EC 4.2.1.19
   D-erythro-1-(Imidazol-4-yl)glycerol 3-phosphate → H2O + 3-(Imidazol-4-yl)-2-oxopropyl phosphate  (cytosol)
   Genes: g.242544.CDS.926

7. Histidinol-phosphate aminotransferase (EC 2.6.1.9)
   2-Oxoglutarate + L-Histidinol phosphate ⇌ L-glutamate(1-) + 3-(Imidazol-4-yl)-2-oxopropyl phosphate  (cytosol)
   Genes: g.242544.CDS.3278 and g.242544.CDS.3278

8. Nforglu[c] amidohydrolase, EC 3.5.1.68
   H2O + N-Formyl-L-glutamate ⇌ Formate + L-glutamate(1-)  (cytosol)
   Genes: g.242544.CDS.622

9. histidinol-phosphatase, EC 3.1.3.15
   H2O + L-Histidinol phosphate → L-Histidinol + phosphate  (cytosol)
   Genes: g.242544.CDS.3208

10. histidinol dehydrogenase, EC 1.1.1.23
   H2O + L-Histidinol + 2 NAD+ → 3 H+ + L-histidine + 2 NADH  (cytosol)
   Genes: g.242544.CDS.3887

11. Histidase
   L-histidine → Ammonium + Urocanate  (cytosol)
   Genes: g.242544.CDS.1052

12. Urocanase, EC 4.2.1.49
   H2O + Urocanate → 4-Imidazolone-5-propanoate  (cytosol)
   Genes: g.242544.CDS.1768

13. Imidazolonepropionase, EC 3.5.2, 3.5.2.7
   4-Imidazolone-5-propanoate + H2O → N-Formimidoyl-L-glutamate + H+  (cytosol)
   Genes: g.242544.CDS.1784 or g.242544.CDS.2158

14. formimidoylglutamase, EC 3.5.3.8
   N-Formimidoyl-L-glutamate + H2O + H+ → Formamide + L-glutamate(1-)  (cytosol)
   Genes: g.242544.CDS.254

15. N-Formimino-L-glutamate iminohydrolase
   N-Formimidoyl-L-glutamate + H2O + H+ ⇌ N-Formyl-L-glutamate + Ammonium  (cytosol)
   Genes: g.242544.CDS.1935

16. Histidine Decarboxylase, EC 4.1.1.22, 4.1.1.28
   H+ + L-histidine → CO2 + histamium  (cytosol)
   Genes: g.242544.CDS.3655

17. L-histidinol:NAD+ oxidoreductase
   L-Histidinol + NAD+ ⇌ H+ + L-Histidinal + NADH  (cytosol)
   Genes: g.242544.CDS.3887 or g.242544.CDS.3887

18. L-histidinal:NAD+ oxidoreductase
   H2O + L-Histidinal + NAD+ → 2 H+ + L-histidine + NADH  (cytosol)
   Genes: g.242544.CDS.3887 or g.242544.CDS.3887

19. Imidazole Acetaldeyde Dehydrogenase, EC 1.2.1.3
   H2O + imidazole-4-acetaldehyde + NAD+ → 2 H+ + imidazol-4-ylacetate + NADH  (cytosol)
   Genes: g.242544.CDS.1948 or g.242544.CDS.1993 or g.242544.CDS.1016 or g.242544.CDS.2437

20. iad[c] amidohydrolase
   H2O + Indole-3-acetamide → indole-3-acetate + Ammonium  (cytosol)
   Genes: g.242544.CDS.2011 or g.242544.CDS.4200